One subsystem of Achromobacter xylosoxidans GCA_001275865.1 (cristalzucsd/Achromobacter_xylosoxidans), a genome-scale metabolic model of Achromobacter xylosoxidans: 188 reactions and 155 genes (part 1 of 2).
The model file names no subsystems; reactions are grouped by the subsystem or pathway that their identifiers have in BiGG, VMH, KEGG or MetaCyc, so a group may be only a fragment of its pathway.

1. 3,4-Dihydroxy-2-butanone-4-phosphate synthase, EC 4.1.99.12
   D-Ribulose 5-phosphate → H+ + 3,4-dihydroxy-2-butanone 4-phosphate + Formate  (cytoplasm)
   Genes: G_KOQ42898__46__1 [KOQ42898.1] or G_KOQ49210__46__1 [KOQ49210.1]
   KEGG R07281; MetaNetX MNXR97178

2. Riboflavin synthase, EC 2.5.1.9, 2.5.1.78
   4-(1-D-Ribitylamino)-5-aminouracil + 3,4-dihydroxy-2-butanone 4-phosphate → 6,7-Dimethyl-8-(1-D-ribityl)lumazine + Phosphate + 2 H2O  (cytoplasm)
   Genes: G_KOQ42759__46__1 [KOQ42759.1] or G_KOQ42897__46__1 [KOQ42897.1]
   KEGG R04457; MetaNetX MNXR97501

3. Riboflavin synthase, EC 2.5.1.9
   2 6,7-Dimethyl-8-(1-D-ribityl)lumazine → 4-(1-D-Ribitylamino)-5-aminouracil + Riboflavin  (cytoplasm)
   Genes: G_KOQ42759__46__1 [KOQ42759.1]
   Rhea 20773, 20774; KEGG R00066; MetaNetX MNXR103430

4. Riboflavin kinase, EC 2.7.1.26
   ATP + Riboflavin → H+ + ADP + FMN  (cytoplasm)
   Genes: G_KOQ38011__46__1 [KOQ38011.1]
   Rhea 14360, 14359; KEGG R00549; MetaNetX MNXR103429

5. FMN adenylyltransferase, EC 2.7.7.2
   H+ + ATP + FMN → Diphosphate + FAD  (cytoplasm)
   Genes: G_KOQ38011__46__1 [KOQ38011.1]
   Rhea 17239, 17240; KEGG R00161; MetaNetX MNXR95501

6. FMN reductase, EC 1.5.1.41, 1.5.1.42, 1.5.1.36, 1.5.1.39, 1.5.1.-
   H+ + FMN + NADH → NAD+ + Reduced FMN  (cytoplasm)
   Genes: G_KOQ50406__46__1 [KOQ50406.1] or G_KOQ44646__46__1 [KOQ44646.1]
   Rhea 21620, 21622; KEGG R05705; MetaNetX MNXR99607

7. FMN reductase, EC 1.5.1.38, 1.5.1.39, 1.5.1.-
   H+ + FMN + NADPH → NADP+ + Reduced FMN  (cytoplasm)
   Genes: G_KOQ44646__46__1 [KOQ44646.1]
   Rhea 21625, 50759; KEGG R05706; MetaNetX MNXR99597

8. Flavin reductase, EC 1.5.1.41, 1.5.1.30
   H+ + Riboflavin + NADPH → NADP+ + Reduced riboflavin  (cytoplasm)
   Genes: G_KOQ50406__46__1 [KOQ50406.1] or G_KOQ43021__46__1 [KOQ43021.1]
   Rhea 19378, 19379; KEGG R05707; MetaNetX MNXR99601

9. Flavin reductase (NAD), EC 1.5.1.41, 1.5.1.36
   H+ + Riboflavin + NADH → NAD+ + Reduced riboflavin  (cytoplasm)
   Genes: G_KOQ50406__46__1 [KOQ50406.1]
   Rhea 31458, 31457; KEGG R09750; MetaNetX MNXR99602

10. Glutathione oxidoreductase, EC 1.8.1.7
   H+ + NADPH + Oxidized glutathione ⇌ 2 Reduced glutathione + NADP+  (cytoplasm)
   Genes: G_KOQ46808__46__1 [KOQ46808.1]
   Rhea 11740, 11743; KEGG R00115; MetaNetX MNXR100098

11. Formaldehyde glutathione ligase (spontaneous), EC 4.4.1.22
   Reduced glutathione + Formaldehyde ⇌ Hydroxymethylglutathione  (cytoplasm)
   Genes: none (spontaneous)
   Rhea 22488, 22490; KEGG R06982; MetaNetX MNXR99239

12. Formaldehyde dehydrogenase, EC 1.1.1.284
   NAD+ + Hydroxymethylglutathione ⇌ H+ + S-Formylglutathione + NADH  (cytoplasm)
   Genes: G_KOQ36376__46__1 [KOQ36376.1]
   Rhea 19985, 19987; KEGG R06983; MetaNetX MNXR99237

13. S-Formylglutathione hydralase, EC 3.1.2.12
   H2O + S-Formylglutathione → H+ + Reduced glutathione + Formate  (cytoplasm)
   Genes: G_KOQ51045__46__1 [KOQ51045.1] or G_KOQ51045__46__1 [KOQ51045.1]
   Rhea 14963, 14964; KEGG R00527; MetaNetX MNXR104357

14. NAD diphosphatase, EC 3.6.1.22, 3.6.1.9
   NAD+ + H2O → 2 H+ + NMN + AMP  (cytoplasm)
   Genes: G_KOQ36864__46__1 [KOQ36864.1]
   Rhea 11802, 11800; KEGG R00103; MetaNetX MNXR101861

15. Nicotinamide-nucleotide amidase, EC 3.5.1.42
   H2O + NMN → Ammonium + Nicotinate D-ribonucleotide  (cytoplasm)
   Genes: G_KOQ51572__46__1 [KOQ51572.1] or G_KOQ42893__46__1 [KOQ42893.1]
   Rhea 12402, 12400; KEGG R02322; MetaNetX MNXR101969

16. Hydroxymethylpyrimidine kinase (ATP), EC 2.7.1.49
   ATP + 4-Amino-5-hydroxymethyl-2-methylpyrimidine → H+ + 4-Amino-2-methyl-5-phosphomethylpyrimidine + ADP  (cytoplasm)
   Genes: G_KOQ51646__46__1 [KOQ51646.1] or G_KOQ49074__46__1 [KOQ49074.1]
   MetaNetX MNXR143164

17. Phosphomethylpyrimidine kinase, EC 2.7.4.7
   4-Amino-2-methyl-5-phosphomethylpyrimidine + ATP → ADP + 2-Methyl-4-amino-5-hydroxymethylpyrimidine diphosphate  (cytoplasm)
   Genes: G_KOQ51646__46__1 [KOQ51646.1] or G_KOQ49074__46__1 [KOQ49074.1]
   MetaNetX MNXR143305

18. Thiamine-phosphate diphosphorylase, EC 2.5.1.3
   H+ + 2-Methyl-4-amino-5-hydroxymethylpyrimidine diphosphate + 4-Methyl-5-(2-phosphoethyl)-thiazole → Diphosphate + Thiamin monophosphate  (cytoplasm)
   Genes: G_KOQ49075__46__1 [KOQ49075.1]
   Rhea 22328, 22329; KEGG R03223; MetaNetX MNXR104908

19. Thiamine-phosphate kinase, EC 2.7.4.16
   ATP + Thiamin monophosphate → Thiamine diphosphate + ADP  (cytoplasm)
   Genes: G_KOQ42895__46__1 [KOQ42895.1]
   Rhea 15913, 15916; KEGG R00617; MetaNetX MNXR104907

20. 2-Methyl-4-amino-5-hydroxymethylpyrimidine diphosphatase
   H2O + 2-Methyl-4-amino-5-hydroxymethylpyrimidine diphosphate → H+ + 4-Amino-2-methyl-5-phosphomethylpyrimidine + Phosphate  (cytoplasm)
   Genes: G_KOQ50783__46__1 [KOQ50783.1]
   MetaNetX MNXR142616

21. NAD kinase, EC 2.7.1.23
   NAD+ + ATP → H+ + ADP + NADP+  (cytoplasm)
   Genes: G_KOQ40575__46__1 [KOQ40575.1]
   Rhea 18631, 18632; KEGG R00104; MetaNetX MNXR101882

22. Isochorismate synthase, EC 5.4.4.2
   Chorismate → Isochorismate  (cytoplasm)
   Genes: G_KOQ49438__46__1 [KOQ49438.1]
   Rhea 18986, 18985; KEGG R01717; MetaNetX MNXR100784

23. Isochorismatase, EC 3.3.2.1
   Isochorismate + H2O → Pyruvate + 2,3-Dihydro-2,3-dihydroxybenzoate  (cytoplasm)
   Genes: G_KOQ49079__46__1 [KOQ49079.1] or G_KOQ46191__46__1 [KOQ46191.1] or G_KOQ37975__46__1 [KOQ37975.1]
   Rhea 11112, 11115; KEGG R03037; MetaNetX MNXR100785

24. 1-deoxy-D-xylulose 5-phosphate synthase, EC 2.2.1.7
   H+ + Glyceraldehyde 3-phosphate + Pyruvate → 1-deoxy-D-xylulose 5-phosphate + CO2  (cytoplasm)
   Genes: G_KOQ48699__46__1 [KOQ48699.1]
   Rhea 12605, 12607; KEGG R05636; MetaNetX MNXR97831

25. 1-deoxy-D-xylulose reductoisomerase, EC 1.1.1.267
   H+ + 1-deoxy-D-xylulose 5-phosphate + NADPH → 2-C-methyl-D-erythritol 4-phosphate + NADP+  (cytoplasm)
   Genes: G_KOQ50710__46__1 [KOQ50710.1]
   Rhea 13720, 13717; KEGG R05688; MetaNetX MNXR97830

26. 2-C-methyl-D-erythritol 4-phosphate cytidylyltransferase, EC 2.7.7.60
   H+ + CTP + 2-C-methyl-D-erythritol 4-phosphate → 4-(cytidine 5'-diphospho)-2-C-methyl-D-erythritol + Diphosphate  (cytoplasm)
   Genes: G_KOQ51789__46__1 [KOQ51789.1]
   Rhea 13430, 13429; KEGG R05633; MetaNetX MNXR96807

27. 4-(cytidine 5'-diphospho)-2-C-methyl-D-erythritol kinase, EC 2.7.1.148
   4-(cytidine 5'-diphospho)-2-C-methyl-D-erythritol + ATP → H+ + 2-phospho-4-(cytidine 5'-diphospho)-2-C-methyl-D-erythritol + ADP  (cytoplasm)
   Genes: G_KOQ38655__46__1 [KOQ38655.1]
   Rhea 18437, 18440; KEGG R05634; MetaNetX MNXR96558

28. 2-C-methyl-D-erythritol 2,4-cyclodiphosphate synthase, EC 4.6.1.12
   2-phospho-4-(cytidine 5'-diphospho)-2-C-methyl-D-erythritol → 2-C-methyl-D-erythritol 2,4-cyclodiphosphate + CMP  (cytoplasm)
   Genes: G_KOQ51790__46__1 [KOQ51790.1]
   Rhea 23864, 23867; KEGG R05637; MetaNetX MNXR101424

29. 2C-methyl-D-erythritol 2,4 cyclodiphosphate dehydratase
   2 Flavodoxin reduced + H+ + 2-C-methyl-D-erythritol 2,4-cyclodiphosphate → H2O + 2 Flavodoxin semi oxidized + 1-hydroxy-2-methyl-2-(E)-butenyl 4-diphosphate  (cytoplasm)
   Genes: G_KOQ49930__46__1 [KOQ49930.1]
   MetaNetX MNXR101450

30. 1-hydroxy-2-methyl-2-(E)-butenyl 4-diphosphate reductase (dmpp), EC 1.17.1.2
   H+ + 1-hydroxy-2-methyl-2-(E)-butenyl 4-diphosphate + NADH → NAD+ + H2O + Dimethylallyl diphosphate  (cytoplasm)
   Genes: G_KOQ44183__46__1 [KOQ44183.1]
   MetaNetX MNXR97524

31. Dimethylallyltranstransferase, EC 2.5.1.1
   Isopentenyl diphosphate + Dimethylallyl diphosphate → Geranyl diphosphate + Diphosphate  (cytoplasm)
   Genes: G_KOQ48698__46__1 [KOQ48698.1] or G_KOQ49033__46__1 [KOQ49033.1]
   Rhea 22410, 22409; KEGG R01658; MetaNetX MNXR97512

32. Geranyltranstransferase, EC 2.5.1.10
   Geranyl diphosphate + Isopentenyl diphosphate → Diphosphate + Farnesyl diphosphate  (cytoplasm)
   Genes: G_KOQ48698__46__1 [KOQ48698.1]
   Rhea 19361, 19364; KEGG R02003; MetaNetX MNXR99634

33. Undecaprenyl diphosphate synthase, EC 2.5.1.31
   Farnesyl diphosphate + 8 Isopentenyl diphosphate → 8 Diphosphate + Undecaprenyl diphosphate  (cytoplasm)
   Genes: G_KOQ50712__46__1 [KOQ50712.1]
   MetaNetX MNXR105043

34. Heme O synthase, EC 2.5.1.-
   Farnesyl diphosphate + H2O + Protoheme → Diphosphate + Heme O  (cytoplasm)
   Genes: G_KOQ46444__46__1 [KOQ46444.1]
   Rhea 28073, 28070; KEGG R07411; MetaNetX MNXR100596

35. Octaprenyl pyrophosphate synthase, EC 2.5.1.90
   Farnesyl diphosphate + 5 Isopentenyl diphosphate → All-trans-Octaprenyl diphosphate + 5 Diphosphate  (cytoplasm)
   Genes: G_KOQ49033__46__1 [KOQ49033.1]
   Rhea 27801, 27799; KEGG R09248; MetaNetX MNXR102153

36. Hydroxybenzoate octaprenyltransferase, EC 2.5.1.39
   4-Hydroxybenzoate + All-trans-Octaprenyl diphosphate → Diphosphate + 3-Octaprenyl-4-hydroxybenzoate  (cytoplasm)
   Genes: G_KOQ49627__46__1 [KOQ49627.1]
   Rhea 27783, 27785; KEGG R05615; MetaNetX MNXR100566

37. Octaprenyl-hydroxybenzoate decarboxylase, EC 4.1.1.98
   H+ + 3-Octaprenyl-4-hydroxybenzoate → 2-Octaprenylphenol + CO2  (cytoplasm)
   Genes: G_KOQ44948__46__1 [KOQ44948.1]
   Rhea 27778, 27780; KEGG R04986; MetaNetX MNXR102201

38. 2-Octaprenylphenol hydroxylase (anaerobic)
   NAD+ + 2 ATP + 2-Octaprenylphenol + 3 H2O → 3 H+ + 2 ADP + 2 Phosphate + 2-Octaprenyl-6-hydroxyphenol + NADH  (cytoplasm)
   MetaNetX MNXR102204

39. 2-octaprenyl-6-hydroxyphenol methylase, EC 2.1.1.222
   S-Adenosyl-L-methionine + 2-Octaprenyl-6-hydroxyphenol → H+ + S-Adenosyl-L-homocysteine + 2-Octaprenyl-6-methoxyphenol  (cytoplasm)
   Genes: G_KOQ47093__46__1 [KOQ47093.1]
   Rhea 27772, 27773; KEGG R04988; MetaNetX MNXR102170

40. 2-octaprenyl-6-methoxyphenol hydroxylase (NADPH)
   H+ + O2 + 2-Octaprenyl-6-methoxyphenol + NADPH → NADP+ + H2O + 2-Octaprenyl-6-methoxy-1,4-benzoquinol  (cytoplasm)
   Genes: G_KOQ48440__46__1 [KOQ48440.1]

41. 2-Octaprenyl-6-methoxy-benzoquinol methylase, EC 2.1.1.201
   S-Adenosyl-L-methionine + 2-Octaprenyl-6-methoxy-1,4-benzoquinol → H+ + S-Adenosyl-L-homocysteine + 2-Octaprenyl-3-methyl-6-methoxy- 1,4-benzoquinol  (cytoplasm)
   Genes: G_KOQ49759__46__1 [KOQ49759.1]
   Rhea 27774, 27777; MetaNetX MNXR115030

42. 2-Octaprenyl-3-methyl-6-methoxy-1,4-benzoquinol hydroxylase (NADPHl)
   H+ + O2 + NADPH + 2-Octaprenyl-3-methyl-6-methoxy- 1,4-benzoquinol → NADP+ + 2-Octaprenyl-3-methyl-5-hydroxy-6-methoxy-1,4-benzoquinol + H2O  (cytoplasm)
   Genes: G_KOQ45237__46__1 [KOQ45237.1]

43. 3-Dimethylubiquinonol 3-methyltransferase, EC 2.1.1.64
   S-Adenosyl-L-methionine + 2-Octaprenyl-3-methyl-5-hydroxy-6-methoxy-1,4-benzoquinol → H+ + Ubiquinol-8 + S-Adenosyl-L-homocysteine  (cytoplasm)
   Genes: G_KOQ47093__46__1 [KOQ47093.1]
   Rhea 28682, 28680; MetaNetX MNXR97527

44. 2-Octaprenylphenol hydroxylase (NADPH)
   H+ + O2 + 2-Octaprenylphenol + NADPH → NADP+ + H2O + 2-Octaprenyl-6-hydroxyphenol  (cytoplasm)
   Genes: G_KOQ45237__46__1 [KOQ45237.1]

45. 1-hydroxy-2-methyl-2-(E)-butenyl 4-diphosphate reductase (ipdp), EC 1.17.1.2
   H+ + 1-hydroxy-2-methyl-2-(E)-butenyl 4-diphosphate + NADH → NAD+ + H2O + Isopentenyl diphosphate  (cytoplasm)
   Genes: G_KOQ44183__46__1 [KOQ44183.1]
   MetaNetX MNXR100874

46. Thiazole phosphate synthesis
   IscS with bound sulfur + H+ + 1-deoxy-D-xylulose 5-phosphate + ATP + Dehydroglycine + NADPH → Diphosphate + NADP+ + 2 H2O + 4-Methyl-5-(2-phosphoethyl)-thiazole + AMP + IscS sulfur acceptor protein + CO2  (cytoplasm)
   Genes: G_KOQ45300__46__1 [KOQ45300.1] and G_KOQ36183__46__1 [KOQ36183.1]
   MetaNetX MNXR104861

47. ISC Cysteine desulfuration
   L-Cysteine + IscS sulfur acceptor protein → IscS with bound sulfur + L-Alanine  (cytoplasm)
   Genes: G_KOQ45300__46__1 [KOQ45300.1]
   MetaNetX MNXR100790

48. Alanine transaminase
   Pyridoxal 5'-phosphate + L-Alanine → Pyridoxamine 5'-phosphate + Pyruvate  (cytoplasm)
   Genes: G_KOQ40295__46__1 [KOQ40295.1] or G_KOQ50462__46__1 [KOQ50462.1] or G_KOQ52049__46__1 [KOQ52049.1]
   Rhea 30025, 30026; MetaNetX MNXR95699

49. Pyridoxamine 5'-phosphate oxidase, EC 1.4.3.5
   O2 + Pyridoxamine 5'-phosphate + H2O → Pyridoxal 5'-phosphate + Ammonium + Hydrogen peroxide  (cytoplasm)
   Genes: G_KOQ51370__46__1 [KOQ51370.1]
   Rhea 15818, 15819; KEGG R00277; MetaNetX MNXR103355

50. D-alanine transaminase
   Pyridoxal 5'-phosphate + D-Alanine → Pyridoxamine 5'-phosphate + Pyruvate  (cytoplasm)
   Genes: G_KOQ52049__46__1 [KOQ52049.1] or G_KOQ40295__46__1 [KOQ40295.1] or G_KOQ50462__46__1 [KOQ50462.1]
   Rhea 28565, 28562; KEGG R01147; MetaNetX MNXR95697

51. Hypothetical enyme, EC 3.1.3.74
   Pyridoxamine 5'-phosphate + H2O → Pyridoxamine + Phosphate  (cytoplasm)
   Genes: G_KOQ51941__46__1 [KOQ51941.1]
   Rhea 25135, 25138; KEGG R02494; MetaNetX MNXR100763

52. Pyridoxamine kinase, EC 2.7.1.35
   Pyridoxamine + ATP → H+ + ADP + Pyridoxamine 5'-phosphate  (cytoplasm)
   Genes: G_KOQ48873__46__1 [KOQ48873.1]
   Rhea 25104, 25106; KEGG R02493; MetaNetX MNXR103357

53. Pyridoxal 5-phosphate phosphatase, EC 3.1.3.74
   Pyridoxal 5'-phosphate + H2O → Phosphate + Pyridoxal  (cytoplasm)
   Genes: G_KOQ51941__46__1 [KOQ51941.1]
   Rhea 20536, 20535; KEGG R00173; MetaNetX MNXR103368

54. Pyridoxal kinase, EC 2.7.1.35
   ATP + Pyridoxal → Pyridoxal 5'-phosphate + H+ + ADP  (cytoplasm)
   Genes: G_KOQ48873__46__1 [KOQ48873.1]
   Rhea 10225, 10227; KEGG R00174; MetaNetX MNXR103361

55. 8-amino-7-oxononanoate synthase, EC 2.3.1.47
   Pimeloyl-[acyl-carrier protein] + L-Alanine → 8-Amino-7-oxononanoate + CO2 + Acyl carrier protein  (cytoplasm)
   Genes: G_KOQ37208__46__1 [KOQ37208.1]
   KEGG R10124; MetaNetX MNXR95855

56. Adenosylmethionine-8-amino-7-oxononanoate transaminase, EC 2.6.1.62
   S-Adenosyl-L-methionine + 8-Amino-7-oxononanoate ⇌ 7,8-Diaminononanoate + S-Adenosyl-4-methylthio-2-oxobutanoate  (cytoplasm)
   Genes: G_KOQ37209__46__1 [KOQ37209.1]
   Rhea 16863, 16861; KEGG R03231; MetaNetX MNXR95806

57. Dethiobiotin synthase, EC 6.3.3.3
   ATP + 7,8-Diaminononanoate + CO2 → 3 H+ + ADP + Phosphate + Dethiobiotin  (cytoplasm)
   Genes: G_KOQ40708__46__1 [KOQ40708.1]
   Rhea 15807, 15808; KEGG R03182; MetaNetX MNXR97180

58. Biotin synthase
   S-Adenosyl-L-methionine + [2Fe-2S] iron-sulfur cluster + Dethiobiotin → H+ + L-Methionine + 5'-Deoxyadenosine + [2Fe-1S] desulfurated iron-sulfur cluster + Biotin  (cytoplasm)
   Genes: G_KOQ43971__46__1 [KOQ43971.1]
   MetaNetX MNXR96344

59. SUF [2Fe-2S] regeneration
   SufSE with bound sulfur + ATP + H2O + [2Fe-1S] desulfurated iron-sulfur cluster + SufBCD scaffold complex → 5 H+ + SufBCD with bound [2Fe-2S] cluster + ADP + Phosphate + SufSE sulfur acceptor complex  (cytoplasm)
   Genes: G_KOQ51854__46__1 [KOQ51854.1]
   MetaNetX MNXR104149

60. SUF [2Fe-2S] Transfer
   4 H+ + SufBCD with bound [2Fe-2S] cluster → SufBCD scaffold complex + [2Fe-2S] iron-sulfur cluster  (cytoplasm)
   Genes: G_KOQ45302__46__1 [KOQ45302.1]
   MetaNetX MNXR104152

61. SUF Cysteine desulfuration
   L-Cysteine + SufSE sulfur acceptor complex → SufSE with bound sulfur + L-Alanine  (cytoplasm)
   Genes: G_KOQ38863__46__1 [KOQ38863.1]
   MetaNetX MNXR104298

62. ISC [2Fe-2S] regeneration
   IscS with bound sulfur + [2Fe-1S] desulfurated iron-sulfur cluster + IscU scaffold protein → IscU with bound [2Fe-2S] cluster + 4 H+ + IscS sulfur acceptor protein  (cytoplasm)
   Genes: G_KOQ45300__46__1 [KOQ45300.1] and G_KOQ45301__46__1 [KOQ45301.1]
   MetaNetX MNXR100766

63. ISC [2Fe-2S] Transfer
   IscU with bound [2Fe-2S] cluster + 4 H+ → [2Fe-2S] iron-sulfur cluster + IscU scaffold protein  (cytoplasm)
   Genes: G_KOQ45302__46__1 [KOQ45302.1] and G_KOQ45301__46__1 [KOQ45301.1]
   MetaNetX MNXR100769

64. ISC [2Fe-2S] Synthesis
   2 IscS with bound sulfur + FADH2 + 2 Fe2+ + IscU scaffold protein → IscU with bound [2Fe-2S] cluster + 6 H+ + 2 IscS sulfur acceptor protein + FAD  (cytoplasm)
   Genes: G_KOQ45300__46__1 [KOQ45300.1] and G_KOQ45301__46__1 [KOQ45301.1]
   MetaNetX MNXR100767

65. ISC [2Fe-2S] Synthesis II
   IscU with bound [2Fe-2S] cluster + 2 IscS with bound sulfur + FADH2 + 2 Fe2+ → 6 H+ + IscU with two bound [2Fe-2S] clusters + 2 IscS sulfur acceptor protein + FAD  (cytoplasm)
   Genes: G_KOQ45300__46__1 [KOQ45300.1] and G_KOQ45301__46__1 [KOQ45301.1]
   MetaNetX MNXR100768

66. ISC [4Fe-4S] Reduction
   2 H+ + FADH2 + IscU with two bound [2Fe-2S] clusters → IscU with bound [4Fe-4S] cluster + FAD  (cytoplasm)
   Genes: G_KOQ45301__46__1 [KOQ45301.1]
   MetaNetX MNXR100770

67. ISC [4Fe-4S] Transfer
   4 H+ + IscU with bound [4Fe-4S] cluster → IscU scaffold protein + [4Fe-4S] iron-sulfur cluster  (cytoplasm)
   Genes: G_KOQ45302__46__1 [KOQ45302.1] and G_KOQ45301__46__1 [KOQ45301.1]
   MetaNetX MNXR100771

68. Lipoate synthase
   Octanoate (protein bound) + H+ + NAD+ + 2 S-Adenosyl-L-methionine + [4Fe-4S] iron-sulfur cluster → 2 L-Methionine + 2 5'-Deoxyadenosine + 2 Fe2+ + Lipoate (protein bound) + [2Fe-2S] iron-sulfur cluster + NADH  (cytoplasm)
   Genes: G_KOQ48766__46__1 [KOQ48766.1]
   MetaNetX MNXR101090

69. 5'-deoxyadenosine nuclosidase
   5'-Deoxyadenosine + H2O → 5'-deoxyribose + Adenine  (cytoplasm)
   Rhea 29862, 29860; MetaNetX MNXR95069

70. Ferrochelatase, EC 4.99.1.1
   Protoporphyrin + Fe2+ → 2 H+ + Protoheme  (cytoplasm)
   Genes: G_KOQ40577__46__1 [KOQ40577.1]
   Rhea 22585, 22586; KEGG R00310; MetaNetX MNXR99471

71. Iron-sulfur cluster repair
   Fe2+ + [3Fe-4S] damaged iron-sulfur cluster → [4Fe-4S] iron-sulfur cluster  (cytoplasm)
   MetaNetX MNXR99587

72. Iron-sulfur cluster damage (peroxide, spontaneous)
   2 H+ + Hydrogen peroxide + 2 [4Fe-4S] iron-sulfur cluster → 2 Iron (Fe3+) + 2 H2O + 2 [3Fe-4S] damaged iron-sulfur cluster  (cytoplasm)
   Genes: none (spontaneous)
   MetaNetX MNXR99585

73. Fe(III) reduction
   FADH2 + 2 Iron (Fe3+) → 2 H+ + 2 Fe2+ + FAD  (cytoplasm)
   Genes: G_KOQ50406__46__1 [KOQ50406.1]
   Rhea 30155, 30157; MetaNetX MNXR99524

74. Sirohydrochlorin ferrochelatase, EC 4.99.1.4
   Fe2+ + Sirohydrochlorin → 3 H+ + Siroheme  (cytoplasm)
   Genes: G_KOQ44938__46__1 [KOQ44938.1]
   Rhea 24360, 24361; KEGG R02864; MetaNetX MNXR104375

75. Iron-sulfur cluster damage (nitrous oxide, spontaneous)
   2 H+ + 2 Nitric oxide + 2 [4Fe-4S] iron-sulfur cluster → Nitrous oxide + 2 Iron (Fe3+) + H2O + 2 [3Fe-4S] damaged iron-sulfur cluster  (cytoplasm)
   Genes: none (spontaneous)
   MetaNetX MNXR99586

76. MoaD sulfuration (nadh, assumed)
   IscS with bound sulfur + MoaD Protein with bound AMP + NADH → NAD+ + MoaD Protein with thiocarboxylate + AMP + IscS sulfur acceptor protein  (cytoplasm)
   Genes: G_KOQ43978__46__1 [KOQ43978.1] and G_KOQ45300__46__1 [KOQ45300.1]
   MetaNetX MNXR101682

77. Molybdopterin synthase
   Cyclic pyranopterin monophosphate + Copper + 2 MoaD Protein with thiocarboxylate → 5 H+ + Molybdopterin + 2 MoaD Protein with carboxylate  (cytoplasm)
   Genes: G_KOQ49433__46__1 [KOQ49433.1]
   MetaNetX MNXR143253

78. Molybdopterin synthase sulfurylase
   H+ + ATP + MoaD Protein with carboxylate → MoaD Protein with bound AMP + Diphosphate  (cytoplasm)
   Genes: G_KOQ36183__46__1 [KOQ36183.1]
   MetaNetX MNXR101736

79. Molybdopterin adenylyltransferase, EC 2.7.7.75
   H+ + Molybdopterin + ATP → Adenylated molybdopterin + Diphosphate  (cytoplasm)
   Genes: G_KOQ48124__46__1 [KOQ48124.1]
   Rhea 31333, 31334; KEGG R09726; MetaNetX MNXR101730

80. Molybdenum cofactor synthase
   2 H+ + Adenylated molybdopterin + Molybdate → Copper + H2O + AMP + Molybdenum cofactor  (cytoplasm)
   Genes: G_KOQ36142__46__1 [KOQ36142.1]
   MetaNetX MNXR138626

81. Bis-molybdenum cofactor synthase
   Adenylated molybdopterin + Molybdenum cofactor → Bis-molybdenum cofactor + Copper + AMP  (cytoplasm)
   Genes: G_KOQ36142__46__1 [KOQ36142.1]
   MetaNetX MNXR138144

82. Bis-molybdopterin guanine dinucleotide synthase (single GDP)
   H+ + Bis-molybdenum cofactor + GTP → Bis-molybdopterin mono-guanine dinucleotide + Diphosphate  (cytoplasm)
   Genes: (G_KOQ37223__46__1 [KOQ37223.1] and G_KOQ36278__46__1 [KOQ36278.1]) or G_KOQ36278__46__1 [KOQ36278.1]
   MetaNetX MNXR96315

83. Bis-molybdopterin guanine dinucleotide synthase
   H+ + Bis-molybdopterin mono-guanine dinucleotide + GTP → Bis-molybdopterin guanine dinucleotide + Diphosphate  (cytoplasm)
   Genes: (G_KOQ37223__46__1 [KOQ37223.1] and G_KOQ36278__46__1 [KOQ36278.1]) or G_KOQ36278__46__1 [KOQ36278.1]
   MetaNetX MNXR96316

84. Molybdopterin guanine dinucleotide synthase
   H+ + GTP + Molybdenum cofactor → Molybdopterin guanine dinucleotide + Diphosphate  (cytoplasm)
   Genes: (G_KOQ37223__46__1 [KOQ37223.1] and G_KOQ36278__46__1 [KOQ36278.1]) or G_KOQ36278__46__1 [KOQ36278.1]
   MetaNetX MNXR138629

85. Molybdopterin cytidine dinucleotide synthase
   H+ + CTP + Molybdenum cofactor → Diphosphate + Molybdopterin cytosine dinucleotide  (cytoplasm)
   MetaNetX MNXR138625

86. Tungsten pterin cofactor synthase
   2 H+ + Adenylated molybdopterin + Tungstate → Tungsten binding cofactor + Copper + H2O + AMP  (cytoplasm)
   Genes: G_KOQ36142__46__1 [KOQ36142.1]
   MetaNetX MNXR138920

87. Tungsten bispterin cofactor synthase
   Tungsten binding cofactor + Adenylated molybdopterin → Tungsten bispterin cofactor + Copper + AMP  (cytoplasm)
   Genes: G_KOQ36142__46__1 [KOQ36142.1]
   MetaNetX MNXR138151

88. Tungsten bispterin guanine dinucleotide synthase (single GDP)
   H+ + Tungsten bispterin cofactor + GTP → Diphosphate + Tungsten bispterin cofactor mono-guanine dinucleotide  (cytoplasm)
   Genes: (G_KOQ37223__46__1 [KOQ37223.1] and G_KOQ36278__46__1 [KOQ36278.1]) or G_KOQ36278__46__1 [KOQ36278.1]
   MetaNetX MNXR96356

89. Tungsten bispterin guanine dinucleotide synthase
   H+ + Tungsten bispterin cofactor mono-guanine dinucleotide + GTP → Tungsten bispterin cofactor guanine dinucleotide + Diphosphate  (cytoplasm)
   Genes: (G_KOQ37223__46__1 [KOQ37223.1] and G_KOQ36278__46__1 [KOQ36278.1]) or G_KOQ36278__46__1 [KOQ36278.1]
   MetaNetX MNXR96357

90. Pyridoxine 5'-phosphate synthase
   NAD+ + O-Phospho-4-hydroxy-L-threonine + 1-deoxy-D-xylulose 5-phosphate → H+ + Phosphate + Pyridoxine 5'-phosphate + 2 H2O + NADH + CO2  (cytoplasm)
   Genes: G_KOQ38871__46__1 [KOQ38871.1] and G_KOQ37301__46__1 [KOQ37301.1]
   MetaNetX MNXR102439

91. Pyridoxine 5-phosphate phosphatase, EC 3.1.3.74
   Pyridoxine 5'-phosphate + H2O → Pyridoxine + Phosphate  (cytoplasm)
   Genes: G_KOQ51941__46__1 [KOQ51941.1]
   Rhea 25114, 25113; KEGG R01911; MetaNetX MNXR102440

92. Pyridoxine kinase, EC 2.7.1.35
   Pyridoxine + ATP → H+ + ADP + Pyridoxine 5'-phosphate  (cytoplasm)
   Genes: G_KOQ48873__46__1 [KOQ48873.1]
   Rhea 25111, 25110; KEGG R01909; MetaNetX MNXR103362

93. Pyridoxine 5'-phosphate oxidase, EC 1.4.3.5
   O2 + Pyridoxine 5'-phosphate → Pyridoxal 5'-phosphate + Hydrogen peroxide  (cytoplasm)
   Genes: G_KOQ51370__46__1 [KOQ51370.1]
   Rhea 15151, 15149; KEGG R00278; MetaNetX MNXR102438

94. Pyridoxine 5'-phosphate oxidase (anaerboic
   NAD+ + Pyridoxine 5'-phosphate → Pyridoxal 5'-phosphate + H+ + NADH  (cytoplasm)
   MetaNetX MNXR102437

Subsystem: Cofactor and Prosthetic Group Biosynthesis